One subsystem of AGORA 1.03 Veillonella parvula Te3, DSM 2008, a genome-scale metabolic model of Veillonella parvula Te3, DSM 2008: 18 reactions and 3 genes.

1. Hydrolysis of L-alanyl-L-aspartate
   L-alanyl-L-aspartate + H2O ⇌ L-alanine + L-aspartate(1-)  (cytosol)
   Genes: 479436.15.peg.906 or 479436.15.peg.275 or 479436.15.peg.1461

2. Hydrolysis of L-alanyl-L-glutamine
   L-alanyl-L-glutamine + H2O ⇌ L-alanine + L-glutamine  (cytosol)
   Genes: 479436.15.peg.906 or 479436.15.peg.275 or 479436.15.peg.1461

3. Hydrolysis of L-alanyl-L-glutamate
   L-alanyl-L-glutamate + H2O ⇌ L-alanine + L-glutamate(1-)  (cytosol)
   Genes: 479436.15.peg.906 or 479436.15.peg.275 or 479436.15.peg.1461

4. Hydrolysis of L-alanylglycine
   L-alanylglycine + H2O ⇌ L-alanine + Glycine  (cytosol)
   Genes: 479436.15.peg.906 or 479436.15.peg.275 or 479436.15.peg.1461

5. Hydrolysis of L-alanyl-L-histidine
   L-alanyl-L-histidine + H2O ⇌ L-alanine + L-histidine  (cytosol)
   Genes: 479436.15.peg.906 or 479436.15.peg.275 or 479436.15.peg.1461

6. Hydrolysis of L-alanyl-L-leucine
   L-alanyl-L-leucine + H2O ⇌ L-alanine + L-leucine  (cytosol)
   Genes: 479436.15.peg.906 or 479436.15.peg.275 or 479436.15.peg.1461

7. Hydrolysis of L-alanyl-L-threonine
   L-alanyl-L-threonine + H2O ⇌ L-alanine + L-threonine  (cytosol)
   Genes: 479436.15.peg.906 or 479436.15.peg.275 or 479436.15.peg.1461

8. Hydrolysis of L-methionyl-L-alanine
   H2O + L-methionyl-L-alanine ⇌ L-alanine + L-methionine  (cytosol)
   Genes: 479436.15.peg.906 or 479436.15.peg.1461 or 479436.15.peg.275

9. Hydrolysis of Glycyl-L-methionine
   Glycyl-L-methionine + H2O ⇌ Glycine + L-methionine  (cytosol)
   Genes: 479436.15.peg.906 or 479436.15.peg.275 or 479436.15.peg.1461

10. Hydrolysis of Glycyl-L-asparagine
   Glycyl-L-asparagine + H2O ⇌ L-asparagine + Glycine  (cytosol)
   Genes: 479436.15.peg.906 or 479436.15.peg.275 or 479436.15.peg.1461

11. Hydrolysis of Glycyl-L-aspartate
   Glycyl-L-aspartate + H2O ⇌ L-aspartate(1-) + Glycine  (cytosol)
   Genes: 479436.15.peg.906 or 479436.15.peg.275 or 479436.15.peg.1461

12. Hydrolysis of Glycyl-L-glutamine
   Glycyl-L-glutamine + H2O ⇌ L-glutamine + Glycine  (cytosol)
   Genes: 479436.15.peg.906 or 479436.15.peg.275 or 479436.15.peg.1461

13. Hydrolysis of Glycyl-L-glutamate
   Glycyl-L-glutamate + H2O ⇌ L-glutamate(1-) + Glycine  (cytosol)
   Genes: 479436.15.peg.906 or 479436.15.peg.275 or 479436.15.peg.1461

14. Hydrolysis of Glycylleucine, EC 3.4.11.2
   Glycylleucine + H2O ⇌ Glycine + L-leucine  (cytosol)
   Genes: 479436.15.peg.906 or 479436.15.peg.275 or 479436.15.peg.1461

15. Hydrolysis of Glycylphenylalanine, EC 3.4.11.2, 3.4.13
   Glycylphenylalanine + H2O ⇌ Glycine + L-phenylalanine  (cytosol)
   Genes: 479436.15.peg.906 or 479436.15.peg.275 or 479436.15.peg.1461

16. Hydrolysis of Prolylglycine, EC 3.4.13.18
   Glycylproline + H2O ⇌ Glycine + L-proline  (cytosol)
   Genes: 479436.15.peg.906 or 479436.15.peg.275 or 479436.15.peg.1461

17. Hydrolysis of Glycyl-L-tyrosine
   Glycyl-L-tyrosine + H2O ⇌ Glycine + L-tyrosine  (cytosol)
   Genes: 479436.15.peg.906 or 479436.15.peg.275 or 479436.15.peg.1461

18. Gly-Cys aminopeptidase
   Gly-Cys + H2O → L-cysteine + Glycine  (cytosol)
   Genes: 479436.15.peg.906 or 479436.15.peg.275 or 479436.15.peg.1461

Genes: 479436.15.peg.906, 479436.15.peg.275, 479436.15.peg.1461

Subsystem: Peptide metabolism